Organism: Pseudomonas aeruginosa
Category: Metabolite Pathway / Metabolic
Propagated by homology from SMP0002074

## Description
Peptidoglycan is a net-like polymer which surrounds the cytoplasmic membrane of most bacteria and functions to maintain cell shape and prevent rupture due to the internal turgor.In E. coli K-12, the peptidoglycan consists of glycan strands of alternating subunits of N-acetylglucosamine (GlcNAc) and N-acetylmuramic acid (MurNAc) which are cross-linked by short peptides. The pathway for constructing this net involves two cell compartments: cytoplasm and periplasmic space. The pathway starts with a beta-D-fructofuranose going through a mannose PTS permease, phosphorylating the compund and producing a beta-D-fructofuranose 6 phosphate. This compound can be obtained from the glycolysis and pyruvate dehydrogenase or from an isomerization reaction of Beta-D-glucose 6-phosphate through a glucose-6-phosphate isomerase.The compound Beta-D-fructofuranose 6 phosphate and L-Glutamine react with a glucosamine fructose-6-phosphate aminotransferase, thus producing a glucosamine 6-phosphate and a l-glutamic acid. The glucosamine 6-phosphate interacts with phosphoglucosamine mutase in a reversible reaction producing glucosamine-1P. Glucosamine-1p and acetyl coa undergo acetylation throuhg a bifunctional protein glmU releasing Coa and a hydrogen ion and producing a N-acetyl-glucosamine 1-phosphate. Glmu, being a bifunctional protein, follows catalyze the interaction of N-acetyl-glucosamine 1-phosphate, hydrogen ion and UTP into UDP-N-acetylglucosamine and pyrophosphate. UDP-N-acetylglucosamine then interacts with phosphoenolpyruvic acid and a UDP-N acetylglucosamine 1- carboxyvinyltransferase realeasing a phosphate and the compound UDP-N-acetyl-alpha-D-glucosamine-enolpyruvate. This compound undergoes a NADPH dependent reduction producing a UDP-N-acetyl-alpha-D-muramate through a UDP-N-acetylenolpyruvoylglucosamine reductase. UDP-N-acetyl-alpha-D-muramate and L-alanine react in an ATP-mediated ligation through a UDP-N-acetylmuramate-alanine ligase releasing an ADP, hydrogen ion, a phosphate and a UDP-N-acetylmuramoyl-L-alanine. This compound interacts with D-glutamic acid and ATP through UDP-N-acetylmuramoylalanine-D-glutamate ligase releasing ADP, A phosphate and UDP-N-acetylmuramoyl-L-alanyl-D-glutamate. The latter compound then interacts with meso-diaminopimelate in an ATP mediated ligation through a UDP-N-acetylmuramoylalanine-D-glutamate-2,6-diaminopimelate ligase resulting in ADP, phosphate, hydrogen ion and UDP-N-Acetylmuramoyl-L-alanyl-D-gamma-glutamyl-meso-2,6-diaminopimelate. This compound in turn with D-alanyl-D-alanine react in an ATP-mediated ligation through UDP-N-Acetylmuramoyl-tripeptide-D-alanyl-D-alanine ligase to produce UDP-N-acetyl-alpha-D-muramoyl-L-alanyl-gama-D-glutamyl-meso-2,6-diaminopimeloyl-Dalanyl-D-alanine and hydrogen ion, ADP, phosphate. UDP-N-acetyl-alpha-D-muramoyl-L-alanyl-gama-D-glutamyl-meso-2,6-diaminopimeloyl-Dalanyl-D-alanine interacts with di-trans,octa-cis-undecaprenyl phosphate through a phospho-N-acetylmuramoyl-pentapeptide-transferase, resulting in UMP and N-Acetylmuramoyl-L-alanyl-D-glutamyl-meso-2,6-diaminopimelyl-D-alanyl-D-alanine-diphosphoundecaprenol which in turn reacts with a UDP-N-acetylglucosamine through a N-acetylglucosaminyl transferase to produce a hydrogen, UDP and Undecaprenyl-diphospho-N-acetylmuramoyl-(N-acetylglucosamine)-L-alanyl-D-glutaminyl-meso-2,6-diaminopimeloyl-D-alanyl-D-alanine. This compound ends the cytoplasmic part of the pathway. Undecaprenyl-diphospho-N-acetylmuramoyl-(N-acetylglucosamine)-L-alanyl-D-glutaminyl-meso-2,6-diaminopimeloyl-D-alanyl-D-alanine is transported through a lipi II flippase. Once in the periplasmic space, the compound reacts with a penicillin binding protein 1A prodducing a peptidoglycan dimer, a hydrogen ion, and UDP. The peptidoglycan dimer then reacts with a penicillin binding protein 1B producing a peptidoglycan with D,D, cross-links and a D-alanine.

## References
PMID 10984043, PMID 21622750

Pathway: Peptidoglycan Biosynthesis (SMP0565613)